Fatty acid oxidation in Moraxella catarrhalis 46P47B1
Subsystem of AGORA2 Moraxella catarrhalis 46P47B1, a genome-scale metabolic model of Moraxella catarrhalis 46P47B1, version 2.01. It holds 17 reactions and 12 genes.
Reactions are grouped by the subsystem they have in other AGORA2 strains.

- Acetyl-CoA + Butanoyl-CoA <=> 3-Oxohexanoyl-CoA + CoA in the cytoplasm. acetyl-CoA C-acyltransferase (butanoyl-CoA) (r) (EC 2.3.1.16), encoded by E9M_RS03245 or E9M_RS02560 or E9M_RS03245 or DQN50_RS02180 [WP_003663304.1] or E9M_RS02560.
- Acetyl-CoA + Hexanoyl-CoA (n-C6:0CoA) <=> 3-Oxooctanoyl-CoA + CoA in the cytoplasm. acetyl-CoA C-acyltransferase (hexanoyl-CoA) (r) (EC 2.3.1.16), encoded by E9M_RS02560 or E9M_RS03245.
- Acetyl-CoA + Octanoyl-CoA (n-C8:0CoA) <=> 3-Oxodecanoyl-CoA + CoA in the cytoplasm. acetyl-CoA C-acyltransferase (octanoyl-CoA) (r) (EC 2.3.1.16), encoded by E9M_RS03245 or E9M_RS02560.
- Acetyl-CoA + Decanoyl-CoA (n-C10:0CoA) <=> 3-Oxododecanoyl-CoA + CoA in the cytoplasm. acetyl-CoA C-acyltransferase (decanoyl-CoA) (r) (EC 2.3.1.16), encoded by E9M_RS03245 or E9M_RS02560.
- Acetyl-CoA + Dodecanoyl-CoA (n-C12:0CoA) <=> 3-Oxotetradecanoyl-CoA + CoA in the cytoplasm. acetyl-CoA C-acyltransferase (dodecanoyl-CoA) (r) (EC 2.3.1.16), encoded by E9M_RS03245 or E9M_RS02560.
- Acetyl-CoA + Tetradecanoyl-CoA (n-C14:0CoA) <=> 3-oxopalmitoyl-CoA(4-) + CoA in the cytoplasm. acetyl-CoA C-acyltransferase (tetradecanoyl-CoA) (r) (EC 2.3.1.16), encoded by E9M_RS03245 or E9M_RS02560.
- cis,cis-11,14-eicosadienoyl-CoA + H2O => CoA + Cis,Cis-11,14-Eicosadienoic Acid + H+ in the cytoplasm. Acylcoa Hydrolase, Cis, Cis-11, 14-Eicosadienoyl Coenzyme A, encoded by E9M_RS02625 or fghA [WP_003663309.1].
- (13Z,16Z)-Docosadi-13,16-enoyl-CoA + H2O <=> CoA + 13,16-Docosadienoic acid + 2 H+ in the cytoplasm. (13Z,16Z)-Docosadi-13,16-enoyl-CoA hydrolase, encoded by fghA [WP_003663309.1] or E9M_RS02625.
- H2O + Octanoyl-ACP (n-C8:0ACP) => acyl carrier protein + H+ + octanoate (n-C8:0) in the cytoplasm. fatty-acyl-ACP hydrolase (EC 3.1.2.21), encoded by E9M_RS02625 or fghA [WP_003663309.1].
- acyl carrier protein + Acetyl-CoA <=> Acetyl-ACP + CoA in the cytoplasm. Acetyl Coenzyme A Acp Transacylase (EC 2.3.1.38), encoded by E9M_RS08045 and E9M_RS06195.
- Decanoyl-ACP (n-C10:0ACP) + H2O <=> acyl carrier protein + caprate + H+ in the cytoplasm. fatty-acyl-ACP hydrolase, encoded by fghA [WP_003663309.1] or E9M_RS02625.
- acyl carrier protein + Malonyl-CoA <=> CoA + Malonyl-[acyl-carrier protein] in the cytoplasm. Malonyl Coenzyme A-Acp Transacylase (EC 2.3.1.85), encoded by E9M_RS01475 or fabD [WP_003656950.1].
- (S)-3-Hydroxyacyl-CoA + NAD+ <=> 3-Oxoacyl-CoA + H+ + NADH in the cytoplasm. (3S)-3-Hydroxyacyl-CoA:NAD+ oxidoreductase, encoded by E9M_RS03240.
- clupanodonyl CoA + H2O => clupanodonic acid + CoA + H+ in the cytoplasm. Palmitoyl Coenzyme A Hydrolase (EC 3.1.2.2), encoded by E9M_RS02625 or fghA [WP_003663309.1].
- 11Z,14Z,17Z-Eicosatrienoyl Coenzyme A + H2O => 11,14,17-Eicosatrienoic acid + CoA + H+ in the cytoplasm. Palmitoyl Coenzyme A Hydrolase (EC 3.1.2.2), encoded by fghA [WP_003663309.1] or E9M_RS02625.
- adrenyl coenzyme A + H2O => adrenic acid + CoA + H+ in the cytoplasm. Palmitoyl Coenzyme A Hydrolase (EC 3.1.2.2), encoded by fghA [WP_003663309.1] or E9M_RS02625.
- O2 + Palmitoyl-CoA (n-C16:0CoA) + All-trans-Retinol => Retinyl Palmitate + CoA + H2O in the cytoplasm. Palmitoyl-CoA:retinol O-acyltransferase, encoded by E9M_RS04295 or WP_003658487.1.

Genes: E9M_RS03245, E9M_RS02560, DQN50_RS02180, E9M_RS08045, E9M_RS06195, E9M_RS02625, fghA, E9M_RS03240, E9M_RS01475, fabD, E9M_RS04295, WP_003658487.1